One subsystem of Model Exported from COBRA Toolbox (emilpaulitz/PCM), a genome-scale metabolic model of an organism or community that the file does not name: 5 reactions and 8 genes.

1. phospholipase D, EC 3.1.4.4
   H2O, water [cytosol] + [GP0101] PC(18:2(9Z,12Z)/18:2(9Z,12Z)) [outerChloroplastEnvelopeMembrane] → Choline [cytosol] + H+, proton [cytosol] + [GP1001] PA(18:2(9Z,12Z)/18:2(9Z,12Z)) [outerChloroplastEnvelopeMembrane]

2. sn-Glycerol-3-phosphate:NAD+ 2-oxidoreductase, EC 1.1.1.8
   Nicotinamide adenine dinucleotide - reduced + H+, proton + Dihydroxyacetone phosphate → Nicotinamide adenine dinucleotide + sn-Glycerol 3-phosphate  (chloroplast)
   Genes: lcl_NW_006239165.1_prot_XP_006357169.1_23979 or lcl_NW_006239204.1_prot_XP_006358743.1_25982

3. acyl-CoA:sn-glycerol-3-phosphate 1-O-acyltransferase, EC 2.3.1.15
   sn-Glycerol 3-phosphate + Acyl-CoA ⇌ Coenzyme A + 2 H+, proton + 1-Acyl-sn-glycerol 3-phosphate  (chloroplast)
   Genes: LOC102582761

4. ATP:ethanolamine O-phosphotransferase, EC 2.7.1.82
   Adenosine 5-triphosphate + H+, proton + Ethanolamine → Adenosine 5-diphosphate + Ethanolamine phosphate  (chloroplast)
   Genes: Potri.002G063700 or Potri.005G197500 or Potri.003G193000 or Potri.001G032000 or Potri.006G120700
   Note: Evidence and GPR from Uniprot or BRENDA

5. sn-glycerol-3-phosphate:NADP+ 2-oxidoreductase, EC 1.1.1.94
   Nicotinamide adenine dinucleotide phosphate + sn-Glycerol 3-phosphate → Nicotinamide adenine dinucleotide phosphate - reduced + H+, proton + Dihydroxyacetone phosphate  (chloroplast)
   Genes: lcl_NW_006239204.1_prot_XP_006358743.1_25982
   Note: Evidence and GPR from Uniprot or BRENDA

Subsystem: glycerophospholipid metabolism